One subsystem of iJO1366 (zakandrewking/escher), a genome-scale metabolic model of Escherichia coli str. K-12 substr. MG1655: 195 reactions and 178 genes.

1. 3-hydroxycinnamate hydroxylase, EC 1.14.13.127
   O2 + H+ + Nicotinamide adenine dinucleotide - reduced + 3-hydroxycinnamic acid → H2O + 2,3-dihydroxicinnamic acid + Nicotinamide adenine dinucleotide  (cytosol)
   Genes: mhpA [b0347]

2. 2,3-dihydroxycinnamate 1,2-dioxygenase, EC 1.13.11.16
   O2 + 2,3-dihydroxicinnamic acid → 2-hydroxy-6-ketononatrienedioate + H+  (cytosol)
   Genes: mhpB [b0348]

3. 2-hydroxy-6-ketononotrienedioate hydrolase, EC 3.7.1.14
   2-hydroxy-6-ketononatrienedioate + H2O → Fumarate + H+ + 2-Oxopent-4-enoate  (cytosol)
   Genes: mhpC [b0349]

4. 2-oxopent-4-enoate hydratase, EC 4.2.1.80
   H2O + 2-Oxopent-4-enoate → 4-Hydroxy-2-oxopentanoate  (cytosol)
   Genes: mhpD [b0350]

5. 4-hydroxy-2-oxopentanoate aldolase, EC 4.1.2, 4.1.2.n4, 4.1.3.39
   4-Hydroxy-2-oxopentanoate → Acetaldehyde + Pyruvate  (cytosol)
   Genes: mhpE [b0352]

6. aldehyde dehydrogenase (acetaldehyde, NAD), EC 1.2.1.3, 1.2.1.5
   H2O + Acetaldehyde + Nicotinamide adenine dinucleotide → 2 H+ + Acetate + Nicotinamide adenine dinucleotide - reduced  (cytosol)
   Genes: puuC [b1300]

7. aldehyde dehydrogenase (acetaldehyde, NADP), EC 1.2.1.-, 1.2.1.4, 1.2.1.5
   H2O + Nicotinamide adenine dinucleotide phosphate + Acetaldehyde → Nicotinamide adenine dinucleotide phosphate - reduced + 2 H+ + Acetate  (cytosol)
   Genes: aldB [b3588]

8. 2-dehydro-3-deoxy-6-phosphogalactonate aldolase, EC 4.1.2.21, 4.1.2.55
   2-Dehydro-3-deoxy-D-galactonate 6-phosphate ⇌ Pyruvate + Glyceraldehyde 3-phosphate  (cytosol)
   Genes: dgoA [b4477]

9. Tagatose-bisphosphate aldolase, EC 4.1.2.40
   D-Tagatose 1,6-biphosphate ⇌ Dihydroxyacetone phosphate + Glyceraldehyde 3-phosphate  (cytosol)
   Genes: (kbaZ [b3132] and kbaY [b3137]) or (gatZ [b2095] and gatY [b2096])

10. L-fuculose 1-phosphate aldolase, EC 4.1.2.17
   L-Fuculose 1-phosphate ⇌ Dihydroxyacetone phosphate + L-Lactaldehyde  (cytosol)
   Genes: ygbL [b2738] or fucA [b2800]

11. glycerol-3-phosphate dehydrogenase (NADP), EC 1.1.1.94
   Glycerol 3-phosphate + Nicotinamide adenine dinucleotide phosphate ⇌ Dihydroxyacetone phosphate + Nicotinamide adenine dinucleotide phosphate - reduced + H+  (cytosol)
   Genes: gpsA [b3608]

12. Rhamnulose-1-phosphate aldolase, EC 4.1.2.19
   L-Rhamnulose 1-phosphate ⇌ Dihydroxyacetone phosphate + L-Lactaldehyde  (cytosol)
   Genes: rhaD [b3902]

13. lactaldehyde dehydrogenase, EC 1.2.1.22
   H2O + L-Lactaldehyde + Nicotinamide adenine dinucleotide → L-Lactate + 2 H+ + Nicotinamide adenine dinucleotide - reduced  (cytosol)
   Genes: aldA [b1415]

14. lacaldehyde reductase (S-propane-1,2-diol forming), EC 1.1.1.77
   Nicotinamide adenine dinucleotide - reduced + H+ + L-Lactaldehyde ⇌ Nicotinamide adenine dinucleotide + (S)-Propane-1,2-diol  (cytosol)
   Genes: fucO [b2799]

15. methylisocitrate lyase, EC 4.1.3.30
   methylisocitrate ⇌ Pyruvate + Succinate  (cytosol)
   Genes: prpB [b0331]

16. Propanoyl-CoA: succinate CoA-transferase, EC 2.8.3.1
   Succinate + Propanoyl-CoA → Succinyl-CoA + Propionate (n-C3:0)  (cytosol)
   Genes: scpC [b2920]

17. acetate-CoA ligase (ADP-forming), EC 6.2.1.13
   ATP + Propionate (n-C3:0) + Coenzyme A → ADP + Propanoyl-CoA + Phosphate  (cytosol)
   Genes: acs [b4069]

18. 2-methylcitrate synthase, EC 2.3.3.5
   H2O + Propanoyl-CoA + Oxaloacetate → 2-Methylcitrate + Coenzyme A + H+  (cytosol)
   Genes: prpC [b0333]

19. 2-methylcitrate dehydratase, EC 4.2.1.79
   2-Methylcitrate → cis-2-Methylaconitate + H2O  (cytosol)
   Genes: prpD [b0334]

20. 2-methylisocitrate dehydratase, EC 4.2.1.99
   cis-2-Methylaconitate + H2O ⇌ methylisocitrate  (cytosol)
   Genes: acnB [b0118]

21. Phosphate acetyltransferase, EC 2.3.1.222, 2.3.1.8
   Phosphate + Propanoyl-CoA → Coenzyme A + Propanoyl phosphate  (cytosol)
   Genes: pta [b2297]

22. Propionate kinase, EC 2.7.2.15
   ADP + Propanoyl phosphate ⇌ Propionate (n-C3:0) + ATP  (cytosol)
   Genes: tdcD [b3115]

23. Methylmalonyl-CoA mutase
   Succinyl-CoA → (S)-Methylmalonyl-CoA  (cytosol)
   Genes: scpA [b2917]

24. Methylmalonyl-CoA decarboxylase, EC 4.1.1.41, 4.1.1.9
   (S)-Methylmalonyl-CoA + H+ → CO2 + Propanoyl-CoA  (cytosol)
   Genes: scpB [b2919]

25. 3-(3-hydroxy-phenyl)propionate hydroxylase, EC 1.14.13.127
   O2 + 3-(3-hydroxy-phenyl)propionate + H+ + Nicotinamide adenine dinucleotide - reduced → H2O + Nicotinamide adenine dinucleotide + 3-(2,3-Dihydroxyphenyl)propanoate  (cytosol)
   Genes: mhpA [b0347]

26. 2,3-dihydroxypheylpropionate 1,2-dioxygenase, EC 1.13.11.16
   3-(2,3-Dihydroxyphenyl)propanoate + O2 → 2-Hydroxy-6-oxonona-2,4-diene-1,9-dioate + H+  (cytosol)
   Genes: mhpB [b0348]

27. 2-hydroxy-6-ketonona-2,4-dienedioic acid hydrolase, EC 3.7.1.14
   H2O + 2-Hydroxy-6-oxonona-2,4-diene-1,9-dioate → 2-Oxopent-4-enoate + Succinate + H+  (cytosol)
   Genes: mhpC [b0349]

28. arabinose-5-phosphate isomerase, EC 5.3.1.13
   D-Ribulose 5-phosphate ⇌ D-Arabinose 5-phosphate  (cytosol)
   Genes: kdsD [b3197] or gutQ [b2708]

29. alpha-amylase
   1,4-alpha-D-glucan → Maltohexaose  (cytosol)
   Genes: amyA [b1927]

30. Amylomaltase (maltohexaose), EC 2.4.1.25
   Maltohexaose + Maltose → D-Glucose + Maltoheptaose  (cytosol)
   Genes: malQ [b3416]

31. D-glucose O-acetyltransferase, EC 2.3.1.79
   D-Glucose + Acetyl-CoA ⇌ 6-Acetyl-D-glucose + Coenzyme A  (cytosol)
   Genes: maa [b0459]

32. xylose isomerase, EC 5.3.1.5
   D-Glucose ⇌ D-Fructose  (cytosol)
   Genes: xylA [b3565]

33. hexokinase (D-fructose:ATP), EC 2.7.1.1, 2.7.1.4
   D-Fructose + ATP → H+ + ADP + D-Fructose 6-phosphate  (cytosol)
   Genes: mak [b0394]

34. Allulose 6-phosphate epimerase, EC 5.1.3, 5.1.3.-
   Allulose 6-phosphate ⇌ D-Fructose 6-phosphate  (cytosol)
   Genes: alsE [b4085]

35. D-fructose 6-phosphate phosphatase
   H2O + D-Fructose 6-phosphate → Phosphate + D-Fructose  (cytosol)
   Genes: ybiV [b0822]

36. mannitol-1-phosphate 5-dehydrogenase, EC 1.1.1.17
   D-Mannitol 1-phosphate + Nicotinamide adenine dinucleotide ⇌ Nicotinamide adenine dinucleotide - reduced + H+ + D-Fructose 6-phosphate  (cytosol)
   Genes: mtlD [b3600]

37. mannose-6-phosphate isomerase, EC 5.3.1.8
   D-Mannose 6-phosphate ⇌ D-Fructose 6-phosphate  (cytosol)
   Genes: manA [b1613]

38. sorbitol-6-phosphate dehydrogenase, EC 1.1.1.140
   Nicotinamide adenine dinucleotide + D-Sorbitol 6-phosphate ⇌ Nicotinamide adenine dinucleotide - reduced + H+ + D-Fructose 6-phosphate  (cytosol)
   Genes: srlD [b2705]

39. Maltodextrin glucosidase (maltoheptaose), EC 3.2.1.20
   Maltoheptaose + H2O → D-Glucose + Maltohexaose  (cytosol)
   Genes: malZ [b0403]

40. Maltodextrin glucosidase (maltohexaose), EC 3.2.1.20
   H2O + Maltohexaose → D-Glucose + Maltopentaose  (cytosol)
   Genes: malZ [b0403]

41. Amylomaltase (maltopentaose), EC 2.4.1.25
   Maltopentaose + Maltose → D-Glucose + Maltohexaose  (cytosol)
   Genes: malQ [b3416]

42. Maltodextrin phosphorylase (maltohexaose), EC 2.4.1.1
   Phosphate + Maltohexaose ⇌ Maltopentaose + D-Glucose 1-phosphate  (cytosol)
   Genes: malP [b3417]

43. Maltodextrin phosphorylase (maltopentaose), EC 2.4.1.1
   Maltopentaose + Phosphate ⇌ Maltotetraose + D-Glucose 1-phosphate  (cytosol)
   Genes: malP [b3417]

44. Maltodextrin phosphorylase (maltoheptaose), EC 2.4.1.1
   Phosphate + Maltoheptaose ⇌ Maltohexaose + D-Glucose 1-phosphate  (cytosol)
   Genes: malP [b3417]

45. phosphoglucomutase, EC 5.4.2.2, 5.4.2.5, 5.4.2.8
   D-Glucose 1-phosphate ⇌ D-Glucose 6-phosphate  (cytosol)
   Genes: yqaB [b2690] or pgm [b0688]

46. Fructoselysine phosphate deglycase
   H2O + fructoselysine Phosphate ⇌ L-Lysine + D-Glucose 6-phosphate  (cytosol)
   Genes: frlB [b3371]

47. alpha,alpha-trehalose-phosphate synthase (UDP-forming), EC 2.4.1.15
   D-Glucose 6-phosphate + UDPglucose → alpha,alpha'-Trehalose 6-phosphate + UDP + H+  (cytosol)
   Genes: otsA [b1896]

48. trehalose-6-phosphate hydrolase, EC 3.2.1.122, 3.2.1.93
   alpha,alpha'-Trehalose 6-phosphate + H2O → D-Glucose + D-Glucose 6-phosphate  (cytosol)
   Genes: treC [b4239]

49. trehalose-phosphatase, EC 3.1.3.12
   alpha,alpha'-Trehalose 6-phosphate + H2O → Trehalose + Phosphate  (cytosol)
   Genes: otsB [b1897]

50. alpha,alpha-trehalase, EC 3.2.1.28
   Trehalose + H2O → 2 D-Glucose  (cytosol)
   Genes: treF [b3519]

51. UDPglucose--hexose-1-phosphate uridylyltransferase, EC 2.7.7.12
   UDPglucose + alpha-D-Galactose 1-phosphate ⇌ UDPgalactose + D-Glucose 1-phosphate  (cytosol)
   Genes: galT [b0758]

52. UDPglucose 4-epimerase, EC 5.1.3.2
   UDPglucose ⇌ UDPgalactose  (cytosol)
   Genes: galE [b0759]

53. Amylomaltase (maltotetraose), EC 2.4.1.25
   Maltose + Maltotetraose → Maltopentaose + D-Glucose  (cytosol)
   Genes: malQ [b3416]

54. Maltodextrin glucosidase (maltopentaose), EC 3.2.1.20, 3.2.1.74
   Maltopentaose + H2O → D-Glucose + Maltotetraose  (cytosol)
   Genes: malZ [b0403]

55. Maltodextrin glucosidase (maltotetraose)
   H2O + Maltotetraose → D-Glucose + Maltotriose  (cytosol)
   Genes: malZ [b0403]

56. Amylomaltase (maltotriose), EC 2.4.1.25
   Maltose + Maltotriose → D-Glucose + Maltotetraose  (cytosol)
   Genes: malQ [b3416]

57. Maltodextrin glucosidase (maltotriose), EC 3.2.1.20
   H2O + Maltotriose → D-Glucose + Maltose  (cytosol)
   Genes: malZ [b0403]

58. maltose O-acetyltransferase, EC 2.3.1.79
   Maltose + Acetyl-CoA ⇌ Acetyl-maltose + Coenzyme A  (cytosol)
   Genes: maa [b0459]

59. alpha-amylase (periplasm)
   1,4-alpha-D-glucan → Maltohexaose  (periplasm)
   Genes: malS [b3571]

60. Arbutin 6-phosphate glucohydrolase, EC 3.2.1.86
   H2O + Arbutin 6-phosphate → D-Glucose 6-phosphate + Hydroquinone  (cytosol)
   Genes: bglA [b2901]

61. N-acetylmuramate 6-phosphate hydrolase, EC 4.2.1.126
   H2O + N-acetylmuramate 6-phosphate → D-Lactate + N-Acetyl-D-glucosamine 6-phosphate  (cytosol)
   Genes: murQ [b2428]

62. N-acetylglucosamine-6-phosphate deacetylase, EC 3.5.1.25
   N-Acetyl-D-glucosamine 6-phosphate + H2O → Acetate + D-Glucosamine 6-phosphate  (cytosol)
   Genes: nagA [b0677]

63. glucosamine-6-phosphate deaminase, EC 3.5.99.6
   D-Glucosamine 6-phosphate + H2O → Ammonium + D-Fructose 6-phosphate  (cytosol)
   Genes: nagB [b0678]

64. N-acetylmannosamine 6-phosphate epimerase, EC 5.1.3.9
   N-Acetyl-D-mannosamine 6-phosphate ⇌ N-Acetyl-D-glucosamine 6-phosphate  (cytosol)
   Genes: nanE [b3223]

65. N-Acetylneuraminate lyase, EC 4.1.3.3
   N-Acetylneuraminate → Pyruvate + N-Acetyl-D-mannosamine  (cytosol)
   Genes: nanA [b3225]

66. N-acetyl-D-mannosamine kinase, EC 2.7.1.60
   N-Acetyl-D-mannosamine + ATP → N-Acetyl-D-mannosamine 6-phosphate + H+ + ADP  (cytosol)
   Genes: nanK [b3222]

67. adenosine hydrolase, EC 3.2.2.1, 3.2.2.7, 3.2.2.8
   H2O + Adenosine → Adenine + D-Ribose  (cytosol)
   Genes: rihC [b0030]

68. ribokinase, EC 2.7.1.15
   D-Ribose + ATP → ADP + alpha-D-Ribose 5-phosphate + H+  (cytosol)
   Genes: rbsK [b3752]

69. phosphopentomutase, EC 5.4.2, 5.4.2.2, 5.4.2.7
   alpha-D-Ribose 1-phosphate ⇌ alpha-D-Ribose 5-phosphate  (cytosol)
   Genes: yhfW [b3380] or deoB [b4383]

70. ribose 5-phosphate phosphatase
   H2O + alpha-D-Ribose 5-phosphate → Phosphate + D-Ribose  (cytosol)
   Genes: ybiV [b0822]

71. alcohol dehydrogenase (glycerol), EC 1.1.1.21, 1.1.1.72
   D-Glyceraldehyde + Nicotinamide adenine dinucleotide - reduced + H+ ⇌ Nicotinamide adenine dinucleotide + Glycerol  (cytosol)
   Genes: frmA [b0356]

72. Glycerol dehydrogenase, EC 1.1.1.6
   Nicotinamide adenine dinucleotide + Glycerol → Nicotinamide adenine dinucleotide - reduced + Dihydroxyacetone + H+  (cytosol)
   Genes: gldA [b3945]

73. Dihydroxyacetone phosphotransferase, EC 2.7.1.121
   Phosphoenolpyruvate + Dihydroxyacetone → Pyruvate + Dihydroxyacetone phosphate  (cytosol)
   Genes: dhaK [b1200] and dhaL [b1199] and dhaM [b1198] and ptsH [b2415] and ptsI [b2416]

74. glycerol kinase, EC 2.7.1.30
   Glycerol + ATP → H+ + Glycerol 3-phosphate + ADP  (cytosol)
   Genes: glpK [b3926]

75. glycerol-3-phosphatase, EC 3.1.3.2, 3.1.3.21
   Glycerol 3-phosphate + H2O → Phosphate + Glycerol  (cytosol)
   Genes: ybiV [b0822]

76. aldehyde dehydrogenase (phenylacetaldehyde, NAD), EC 1.2.1.39, 1.2.1.5
   H2O + Nicotinamide adenine dinucleotide + Phenylacetaldehyde ⇌ Phenylacetic acid + 2 H+ + Nicotinamide adenine dinucleotide - reduced  (cytosol)
   Genes: feaB [b1385]

77. phenylacetate-CoA ligase, EC 6.2.1.30
   ATP + Phenylacetic acid + Coenzyme A → Diphosphate + Phenylacetyl-CoA + AMP  (cytosol)
   Genes: paaK [b1398]

78. ring 1,2-phenylacetyl-CoA epoxidase (NADPH)
   O2 + Nicotinamide adenine dinucleotide phosphate - reduced + Phenylacetyl-CoA + H+ → H2O + Nicotinamide adenine dinucleotide phosphate + Ring 1,2-epoxyphenylacetyl-CoA  (cytosol)
   Genes: paaA [b1388] and paaB [b1389] and paaC [b1390] and paaD [b1391] and paaE [b1392]

79. ring 1,2-epoxyphenylacetyl-CoA isomerase (oxepin-CoA forming)
   Ring 1,2-epoxyphenylacetyl-CoA ⇌ 2-oxepin-2(3H)-ylideneacetyl-CoA  (cytosol)
   Genes: paaG [b1394]

80. oxepin-CoA hydrolase/ 3-oxo-5,6-dehydrosuberyl-CoA semialdehyde dehydrogenase (NADP+)
   2 H2O + Nicotinamide adenine dinucleotide phosphate + 2-oxepin-2(3H)-ylideneacetyl-CoA → Nicotinamide adenine dinucleotide phosphate - reduced + 3-oxo-5,6-dehydrosuberyl-CoA + 2 H+  (cytosol)
   Genes: paaZ [b1387]

81. 3-oxo-5,6-dehydrosuberyl-CoA thiolase, EC 2.3.1.223
   3-oxo-5,6-dehydrosuberyl-CoA + Coenzyme A → 2,3-dehydroadipyl-CoA + Acetyl-CoA  (cytosol)
   Genes: paaG [b1394] and paaJ [b1397]

82. 2,3-dehydroadipyl-CoA hydratase, EC 4.2.1.17
   H2O + 2,3-dehydroadipyl-CoA ⇌ (3S)-3-Hydroxyadipyl-CoA  (cytosol)
   Genes: paaF [b1393]

83. 3-hydroxyadipyl-CoA dehydrogenase (NAD+), EC 1.1.1.157, 1.1.1.35
   (3S)-3-Hydroxyadipyl-CoA + Nicotinamide adenine dinucleotide ⇌ Nicotinamide adenine dinucleotide - reduced + H+ + 3-Oxoadipyl-CoA  (cytosol)
   Genes: paaH [b1395]

84. 3-oxoadipyl-CoA thiolase, EC 2.3.1.16, 2.3.1.174
   Coenzyme A + 3-Oxoadipyl-CoA → Succinyl-CoA + Acetyl-CoA  (cytosol)
   Genes: paaJ [b1397]

85. acetyl-CoA:acetoacetyl-CoA transferase, EC 2.8.3.8, 2.8.3.9
   Acetoacetate + Acetyl-CoA → Acetoacetyl-CoA + Acetate  (cytosol)
   Genes: atoD [b2221] and atoA [b2222]

86. Acetyl-CoA:butyrate-CoA transferase, EC 2.8.3.8
   Butyrate (n-C4:0) + Acetyl-CoA → Butanoyl-CoA + Acetate  (cytosol)
   Genes: atoD [b2221] and atoA [b2222]

87. Acetyl-CoA:hexanoate-CoA transferase, EC 2.8.3.8
   Hexanoate (n-C6:0) + Acetyl-CoA → Acetate + Hexanoyl-CoA (n-C6:0CoA)  (cytosol)
   Genes: atoD [b2221] and atoA [b2222]

88. aldehyde dehydrogenase (propanal, NADP)
   H2O + Nicotinamide adenine dinucleotide phosphate + Propanal → Nicotinamide adenine dinucleotide phosphate - reduced + Propionate (n-C3:0) + 2 H+  (cytosol)
   Genes: aldB [b3588]

89. aldehyde dehydrogenase (butanal, NAD)
   H2O + Butanal + Nicotinamide adenine dinucleotide → Butyrate (n-C4:0) + 2 H+ + Nicotinamide adenine dinucleotide - reduced  (cytosol)

90. Allose kinase, EC 2.7.1.55
   D-Allose + ATP → D-Allose 6-phosphate + H+ + ADP  (cytosol)
   Genes: alsK [b4084]

91. Allose 6-phosphate isomerase, EC 5.3.1.6
   D-Allose 6-phosphate ⇌ Allulose 6-phosphate  (cytosol)
   Genes: rpiB [b4090]

92. allantoate amidohydrolase, EC 3.5.3.9
   Allantoate + 2 H2O + 2 H+ → (-)-Ureidoglycolate + CO2 + 2 Ammonium  (cytosol)
   Genes: allC [b0516]

93. ureidoglycolate dehydrogenase, EC 1.1.1.154, 1.1.1.350
   (-)-Ureidoglycolate + Nicotinamide adenine dinucleotide → Nicotinamide adenine dinucleotide - reduced + Oxalureate + H+  (cytosol)
   Genes: allD [b0517]

94. altronate hydrolase, EC 4.2.1.7
   D-Altronate → H2O + 2-Dehydro-3-deoxy-D-gluconate  (cytosol)
   Genes: uxaA [b3091]

95. 2-dehydro-3-deoxygluconokinase, EC 2.7.1.178, 2.7.1.45
   2-Dehydro-3-deoxy-D-gluconate + ATP → ADP + 2-Dehydro-3-deoxy-D-gluconate 6-phosphate + H+  (cytosol)
   Genes: kdgK [b3526]

96. L-arabinose isomerase, EC 5.3.1.4, 5.3.1.5
   L-Arabinose ⇌ L-Ribulose  (cytosol)
   Genes: araA [b0062]

97. L-ribulokinase (L-ribulose), EC 2.7.1.16
   L-Ribulose + ATP → H+ + L-Ribulose 5-phosphate + ADP  (cytosol)
   Genes: araB [b0063]

98. L-ribulose-phosphate 4-epimerase, EC 5.1.3.4
   L-Ribulose 5-phosphate ⇌ D-Xylulose 5-phosphate  (cytosol)
   Genes: ulaF [b4198] or sgbE [b3583] or araD [b0061]

99. L-ascorbate 6-phosphate lactonase, EC 3.1.1, 3.1.1.-
   L-ascorbate-6-phosphate + H2O → 3-keto-L-gulonate-6-phosphate + H+  (cytosol)
   Genes: ulaG [b4192]

100. 3-keto-L-gulonate 6-phosphate decarboxylase, EC 4.1.1.85
   3-keto-L-gulonate-6-phosphate + H+ → L-Xylulose 5-phosphate + CO2  (cytosol)
   Genes: ulaD [b4196] or sgbH [b3581]

101. L-xylulose 5-phosphate 3-epimerase, EC 5.-.-.-, 5.1.3.22
   L-Xylulose 5-phosphate → L-Ribulose 5-phosphate  (cytosol)
   Genes: ulaE [b4197]

102. Cinnamate dioxygenase, EC 1.14.12.19
   O2 + trans-Cinnamate + H+ + Nicotinamide adenine dinucleotide - reduced → cis-3-(3-carboxyethenyl)-3,5-cyclohexadiene-1,2-diol + Nicotinamide adenine dinucleotide  (cytosol)
   Genes: hcaE [b2538] and hcaF [b2539] and hcaC [b2540] and hcaD [b2542]

103. 2,3-dihydroxycinnamate dehydrogenase, EC 1.3.1.87
   Nicotinamide adenine dinucleotide + cis-3-(3-carboxyethenyl)-3,5-cyclohexadiene-1,2-diol → 2,3-dihydroxicinnamic acid + Nicotinamide adenine dinucleotide - reduced + H+  (cytosol)
   Genes: hcaB [b2541]

104. Cytidine hydrolase, EC 3.2.2.3, 3.2.2.8
   Cytidine + H2O → Cytosine + D-Ribose  (cytosol)
   Genes: rihB [b2162] or rihA [b0651] or rihC [b0030]

105. 2,3-diaminopropionate amonnia lyase, EC 4.3.1.15
   H2O + 2,3-diaminopropionate → Pyruvate + 2 Ammonium  (cytosol)
   Genes: ygeX [b2871]

106. diacetylchitobiose-6-phosphate hydrolase
   H2O + diacetylchitobiose-6-phosphate → N-Acetyl-D-glucosamine + N-Acetyl-D-glucosamine 6-phosphate  (cytosol)
   Genes: chbF [b1734]

107. dihydropteridine reductase, EC 1.5.1.34
   6,7-Dihydropteridine + Nicotinamide adenine dinucleotide phosphate - reduced + 3 H+ → 5,6,7,8-tetrahydropteridine + Nicotinamide adenine dinucleotide phosphate  (cytosol)
   Genes: nfsB [b0578] Closed in the default model.

108. dihydropteridine reductase (NADH), EC 1.5.1.34
   6,7-Dihydropteridine + Nicotinamide adenine dinucleotide - reduced + 3 H+ → 5,6,7,8-tetrahydropteridine + Nicotinamide adenine dinucleotide  (cytosol)
   Genes: nfsB [b0578] Closed in the default model.

109. 2,5-diketo-D-gluconate reductase
   2,5-diketo-D-gluconate + Nicotinamide adenine dinucleotide phosphate - reduced + H+ → Nicotinamide adenine dinucleotide phosphate + 2-Dehydro-L-gulonate  (cytosol)
   Genes: dkgB [b0207] or dkgA [b3012]

110. 2-Dehydro-L-gulonate reductase to gluconate (NADH)
   Nicotinamide adenine dinucleotide - reduced + H+ + 2-Dehydro-L-gulonate → D-Gluconate + Nicotinamide adenine dinucleotide  (cytosol)
   Genes: ghrB [b3553]

111. 5-dehydro-D-gluconate reductase, EC 1.1.1, 1.1.1.69
   Nicotinamide adenine dinucleotide phosphate - reduced + 5-Dehydro-D-gluconate + H+ ⇌ D-Gluconate + Nicotinamide adenine dinucleotide phosphate  (cytosol)
   Genes: idnO [b4266]

112. gluconokinase, EC 2.7.1.12
   D-Gluconate + ATP → 6-Phospho-D-gluconate + H+ + ADP  (cytosol)
   Genes: idnK [b4268] or gntK [b3437]

113. 2-Dehydro-L-gulonate reductase to gluconate (NADPH)
   Nicotinamide adenine dinucleotide phosphate - reduced + H+ + 2-Dehydro-L-gulonate → D-Gluconate + Nicotinamide adenine dinucleotide phosphate  (cytosol)
   Genes: ghrB [b3553]

114. 2-dehydro-L-gulonate reductase (NADH)
   Nicotinamide adenine dinucleotide - reduced + H+ + 2-Dehydro-L-gulonate → L-Idonate + Nicotinamide adenine dinucleotide  (cytosol)
   Genes: ghrB [b3553]

115. L-idonate 5-dehydrogenase, EC 1.1.1.264, 1.1.1.366
   5-Dehydro-D-gluconate + H+ + Nicotinamide adenine dinucleotide - reduced ⇌ L-Idonate + Nicotinamide adenine dinucleotide  (cytosol)
   Genes: idnD [b4267]

116. 2-dehydro-L-gulonate reductase (NADPH)
   Nicotinamide adenine dinucleotide phosphate - reduced + H+ + 2-Dehydro-L-gulonate → L-Idonate + Nicotinamide adenine dinucleotide phosphate  (cytosol)
   Genes: ghrB [b3553]

117. 2,5-diketo-D-gluconate reductase (NADH)
   2,5-diketo-D-gluconate + H+ + Nicotinamide adenine dinucleotide - reduced → Nicotinamide adenine dinucleotide + 5-Dehydro-D-gluconate  (cytosol)
   Genes: ghrB [b3553]

118. L-indonate 5-dehydrogenase (NADP), EC 1.1.1.264
   5-Dehydro-D-gluconate + Nicotinamide adenine dinucleotide phosphate - reduced + H+ → L-Idonate + Nicotinamide adenine dinucleotide phosphate  (cytosol)
   Genes: idnD [b4267]

119. 2,5-diketo-D-gluconate reductase (NADPH), EC 1.1.1, 1.1.1.215
   2,5-diketo-D-gluconate + Nicotinamide adenine dinucleotide phosphate - reduced + H+ → 5-Dehydro-D-gluconate + Nicotinamide adenine dinucleotide phosphate  (cytosol)
   Genes: ghrB [b3553]

120. 2,3 dioxo-L-gulonate reductase, EC 1.1.1.130
   Nicotinamide adenine dinucleotide - reduced + 2,3-Dioxo-L-gulonate + H+ → Nicotinamide adenine dinucleotide + 3-Dehydro-L-gulonate  (cytosol)
   Genes: yiaK [b3575]

121. 3-keto-L-gulonate kinase, EC 2.7.1.53
   3-Dehydro-L-gulonate + ATP → 3-keto-L-gulonate-6-phosphate + ADP + H+  (cytosol)
   Genes: lyxK [b3580]

122. D(-)-tartrate dehydratase, EC 4.2.1.81
   D-tartrate → H2O + Oxaloacetate  (cytosol)
   Genes: fumB [b4122]

123. L-fucose isomerase, EC 5.3.1.3
   L-Fucose ⇌ L-fuculose  (cytosol)
   Genes: fucI [b2802]

124. L-fuculokinase, EC 2.7.1.51
   ATP + L-fuculose → L-Fuculose 1-phosphate + H+ + ADP  (cytosol)
   Genes: fucK [b2803]

125. beta-fructofuranosidase, EC 3.2.1.26
   Sucrose 6-phosphate + H2O → D-Glucose 6-phosphate + D-Fructose  (cytosol)

126. fructose-1-phosphate kinase, EC 2.7.1.56
   D-Fructose 1-phosphate + ATP → ADP + D-Fructose 1,6-bisphosphate + H+  (cytosol)
   Genes: fruK [b2168]

127. fructoselysine 3-epimerase
   psicoselysine ⇌ fructoselysine  (cytosol)
   Genes: frlC [b4474]

128. Fructoselysine Kinase
   fructoselysine + ATP → H+ + fructoselysine Phosphate + ADP  (cytosol)
   Genes: frlD [b3374]

129. glycerol-2-phosphate phosphatase, EC 3.1.3.19
   H2O + Glycerol 2-phosphate → Phosphate + Glycerol  (cytosol)
   Genes: suhB [b2533]

130. glycerol 2-phosphate phosphatase (periplasmic), EC 3.1.3.19
   H2O + Glycerol 2-phosphate → Phosphate + Glycerol  (periplasm)
   Genes: aphA [b4055]

131. galactarate dehydratase, EC 4.2.1.42
   D-Galactarate → H2O + 5-Dehydro-4-deoxy-D-glucarate  (cytosol)
   Genes: garD [b3128]

132. 5-dehydro-4-deoxyglucarate aldolase, EC 4.1.2.20
   5-Dehydro-4-deoxy-D-glucarate → Pyruvate + 2-Hydroxy-3-oxopropanoate  (cytosol)
   Genes: garL [b3126]

133. hydroxypyruvate isomerase, EC 5.3.1.22
   Hydroxypyruvate ⇌ 2-Hydroxy-3-oxopropanoate  (cytosol)
   Genes: hyi [b0508]

134. tartronate semialdehyde reductase, EC 1.1.1, 1.1.1.60
   Nicotinamide adenine dinucleotide - reduced + 2-Hydroxy-3-oxopropanoate + H+ ⇌ (R)-Glycerate + Nicotinamide adenine dinucleotide  (cytosol)
   Genes: glxR [b0509] or garR [b3125]

135. L-galactonate oxidoreductase, EC 1.1.1.
   L-Galactonate + Nicotinamide adenine dinucleotide → Nicotinamide adenine dinucleotide - reduced + D-Tagaturonate + H+  (cytosol)
   Genes: lgoD [b4358]

136. glucuronate isomerase (D-galacturonate), EC 5.3.1.12
   D-Galacturonate ⇌ D-Tagaturonate  (cytosol)
   Genes: uxaC [b3092]

137. tagaturonate reductase, EC 1.1.1.58
   D-Altronate + Nicotinamide adenine dinucleotide ⇌ Nicotinamide adenine dinucleotide - reduced + D-Tagaturonate + H+  (cytosol)
   Genes: uxaB [b1521]

138. galactonate dehydratase, EC 4.2.1.140, 4.2.1.6
   D-Galactonate → H2O + 2-Dehydro-3-deoxy-D-galactonate  (cytosol)
   Genes: dgoD [b4478]

139. 2-dehydro-3-deoxygalactonokinase, EC 2.7.1.178, 2.7.1.58
   ATP + 2-Dehydro-3-deoxy-D-galactonate → H+ + 2-Dehydro-3-deoxy-D-galactonate 6-phosphate + ADP  (cytosol)
   Genes: dgoK [b3693]

140. aldose-1-epimerase, EC 5.1.3.3
   beta D-Galactose → D-Galactose  (periplasm)
   Genes: galM [b0756]

141. a-galactosidase (melibiose), EC 3.2.1.22
   H2O + Melibiose → D-Glucose + D-Galactose  (cytosol)
   Genes: melA [b4119]

142. galactokinase, EC 2.7.1.6
   D-Galactose + ATP ⇌ ADP + alpha-D-Galactose 1-phosphate + H+  (cytosol)
   Genes: wcaK [b2045] or galK [b0757]

143. glucarate dehydratase, EC 4.2.1.40
   D-Glucarate → H2O + 5-Dehydro-4-deoxy-D-glucarate  (cytosol)
   Genes: gudX [b2788] or gudD [b2787]

144. Galactitol-1-phosphate dehydrogenase, EC 1.1.1.251, 1.1.1.
   Nicotinamide adenine dinucleotide + Galactitol 1-phosphate ⇌ Nicotinamide adenine dinucleotide - reduced + D-Tagatose 6-phosphate + H+  (cytosol)
   Genes: gatD [b2091]

145. Phosphofructokinase, EC 2.7.1.11, 2.7.1.144, 2.7.1.56
   D-Tagatose 6-phosphate + ATP → D-Tagatose 1,6-biphosphate + H+ + ADP  (cytosol)
   Genes: pfkA [b3916]

146. glucuronate isomerase (D-glucuronate), EC 5.3.1.12
   D-Glucuronate ⇌ D-Fructuronate  (cytosol)
   Genes: uxaC [b3092]

147. Mannonate oxidoreductase, EC 1.1.1.57
   Nicotinamide adenine dinucleotide + D-Mannonate ⇌ Nicotinamide adenine dinucleotide - reduced + D-Fructuronate + H+  (cytosol)
   Genes: uxuB [b4323]

148. Hydroxypyruvate reductase (NADH), EC 1.1.1.26, 1.1.1.29, 1.1.1.81
   Hydroxypyruvate + Nicotinamide adenine dinucleotide - reduced + H+ → (R)-Glycerate + Nicotinamide adenine dinucleotide  (cytosol)
   Genes: ghrA [b1033] or ghrB [b3553]

149. Hydroxypyruvate reductase (NADPH), EC 1.1.1, 1.1.1.79, 1.1.1.81
   Nicotinamide adenine dinucleotide phosphate - reduced + H+ + Hydroxypyruvate → Nicotinamide adenine dinucleotide phosphate + (R)-Glycerate  (cytosol)
   Genes: ghrA [b1033] or ghrB [b3553]

150. b-galactosidase, EC 3.2.1.108, 3.2.1.23
   Lactose + H2O → D-Glucose + D-Galactose  (cytosol)
   Genes: lacZ [b0344]

151. b-galactosidase, EC 3.2.1.108, 3.2.1.23
   H2O + Lactose → D-Galactose + D-Glucose  (periplasm)
   Genes: bglX [b2132]

152. Lyxose isomerase, EC 5.3.1.-
   L-Lyxose → L-Xylulose  (cytosol)
   Genes: rhaA [b3903]

153. L-xylulokinase, EC 2.7.1.53
   L-Xylulose + ATP → L-Xylulose 5-phosphate + H+ + ADP  (cytosol)
   Genes: araB [b0063] or lyxK [b3580]

154. malate decarboxylating oxidoreductase (decarboxylating), EC 1.1.1.83
   D-Malate + Nicotinamide adenine dinucleotide → Nicotinamide adenine dinucleotide - reduced + CO2 + Pyruvate  (cytosol)
   Genes: dmlA [b1800]

155. 2-O-alpha-mannosyl-6-phosphate-D-glycerate hydrolase, EC 3.2.1.170
   2(alpha-D-Mannosyl-6-phosphate)-D-glycerate + H2O → D-Mannose 6-phosphate + (R)-Glycerate  (cytosol)
   Genes: mngB [b0732]

156. mannose 6-phosphate phosphatase
   H2O + D-Mannose 6-phosphate → Phosphate + D-Mannose  (cytosol)
   Genes: ybiV [b0822]

157. hexokinase (D-mannose:ATP), EC 2.7.1.1, 2.7.1.7
   ATP + D-Mannose → ADP + D-Mannose 6-phosphate + H+  (cytosol)

158. phosphomannomutase, EC 5.4.2.8
   D-Mannose 1-phosphate ⇌ D-Mannose 6-phosphate  (cytosol)
   Genes: cpsG [b2048]

159. D-mannonate hydrolyase, EC 4.2.1.8
   D-Mannonate → H2O + 2-Dehydro-3-deoxy-D-gluconate  (cytosol)
   Genes: uxuA [b4322]

160. 2-Oxobutanoate formate lyase, EC 2.3.1, 2.3.1.54
   2-Oxobutanoate + Coenzyme A → Propanoyl-CoA + Formate  (cytosol)
   Genes: ((pflA [b0902] and pflB [b0903]) and grcA [b2579]) or (pflA [b0902] and pflB [b0903]) or (pflA [b0902] and tdcE [b3114])

161. Formyl-CoA Transferase, EC 2.8.3.16
   Oxalate + Formyl-CoA ⇌ Oxalyl-CoA + Formate  (cytosol)
   Genes: frc [b2374]

162. Oxalyl-CoA decarboxylase, EC 4.1.1.8
   Oxalyl-CoA + H+ → CO2 + Formyl-CoA  (cytosol)
   Genes: oxc [b2373]

163. Phosphoglycolate phosphatase, EC 3.1.3.18
   2-Phosphoglycolate + H2O → Phosphate + Glycolate  (cytosol)
   Genes: gph [b3385]

164. Glycolate oxidase
   Glycolate + Ubiquinone-8 → Ubiquinol-8 + Glyoxylate  (cytosol)
   Genes: glcD [b2979] and glcF [b4467] and glcE [b4468]

165. Glycolate oxidase
   Menaquinone 8 + Glycolate → Glyoxylate + Menaquinol 8  (cytosol)
   Genes: glcD [b2979] and glcF [b4467] and glcE [b4468]

166. Glycolate oxidase
   Glycolate + 2-Demethylmenaquinone 8 → Glyoxylate + 2-Demethylmenaquinol 8  (cytosol)
   Genes: glcD [b2979] and glcF [b4467] and glcE [b4468]

167. Phytase (periplasm)
   6 H2O + myo-Inositol hexakisphosphate → 6 Phosphate + myo-Inositol  (periplasm)
   Genes: appA [b0980]

168. phosphopentomutase 2 (deoxyribose), EC 5.4.2.7
   2-Deoxy-D-ribose 1-phosphate ⇌ 2-Deoxy-D-ribose 5-phosphate  (cytosol)
   Genes: deoB [b4383]

169. deoxyribose-phosphate aldolase, EC 4.1.2.4
   2-Deoxy-D-ribose 5-phosphate → Acetaldehyde + Glyceraldehyde 3-phosphate  (cytosol)
   Genes: deoC [b4381]

170. Phenylpropanoate Dioxygenase, EC 1.14.12.19
   O2 + Phenylpropanoate + H+ + Nicotinamide adenine dinucleotide - reduced → Nicotinamide adenine dinucleotide + cis-3-(3-carboxyethyl)-3,5-cyclohexadiene-1,2-diol  (cytosol)
   Genes: hcaE [b2538] and hcaF [b2539] and hcaC [b2540] and hcaD [b2542]

171. 2,3-dihydroxyphenylpropionate dehydrogenase, EC 1.3.1.87
   cis-3-(3-carboxyethyl)-3,5-cyclohexadiene-1,2-diol + Nicotinamide adenine dinucleotide → 3-(2,3-Dihydroxyphenyl)propanoate + Nicotinamide adenine dinucleotide - reduced + H+  (cytosol)
   Genes: hcaB [b2541]

172. ribose 1-phosphokinase
   alpha-D-Ribose 1-phosphate + ATP → D-Ribose 1,5-bisphosphate + H+ + ADP  (cytosol)

173. ribose-1,5-bisphosphokinase, EC 2.7.4.23
   D-Ribose 1,5-bisphosphate + ATP → 5-Phospho-alpha-D-ribose 1-diphosphate + ADP  (cytosol)
   Genes: phnN [b4094]

174. ribose 5-phosphate phosphatase
   alpha-D-Ribose 5-phosphate + H2O → Phosphate + D-Ribose  (periplasm)
   Genes: aphA [b4055]

175. L-rhamnose isomerase, EC 5.3.1.14
   L-Rhamnose ⇌ L-Rhamnulose  (cytosol)
   Genes: rhaA [b3903]

176. rhamnulokinase, EC 2.7.1.5
   L-Rhamnulose + ATP → H+ + ADP + L-Rhamnulose 1-phosphate  (cytosol)
   Genes: rhaB [b3904]

177. L(+)-tartrate dehydratase, EC 4.2.1.32
   L-tartrate → H2O + Oxaloacetate  (cytosol)
   Genes: ttdA [b3061] and ttdB [b3062]

178. Taurine dioxygenase, EC 1.14.11.17
   2-Oxoglutarate + O2 + Taurine → Sulfite + Succinate + H+ + CO2 + Aminoacetaldehyde  (cytosol)
   Genes: tauD [b0368]

179. alpha,alpha-trehalase (periplasm), EC 3.2.1.28
   H2O + Trehalose → 2 D-Glucose  (periplasm)
   Genes: treA [b1197]

180. UDP-N-acetyl-D-galactosamine pyrophosphohydrolase (periplasm), EC 3.6.1.45
   H2O + UDP-N-acetyl-D-galactosamine → UMP + N-Acetyl-D-galactosamine 1-phosphate + 2 H+  (periplasm)
   Genes: ushA [b0480]

181. N-acetyl-D-galactosamine 1-phosphatase (periplasm), EC 3.1.3.10
   H2O + N-Acetyl-D-galactosamine 1-phosphate → Phosphate + N-Acetyl-D-galactosamine  (periplasm)

182. UDP-N-acetyl-D-glucosamine pyrophosphohydrolase (periplasm), EC 3.6.1.45
   H2O + UDP-N-acetyl-D-glucosamine → UMP + 2 H+ + N-Acetyl-D-glucosamine 1-phosphate  (periplasm)
   Genes: ushA [b0480]

183. N-acetyl-D-glucosamine 1-phosphatase (periplasm), EC 3.1.3.10
   H2O + N-Acetyl-D-glucosamine 1-phosphate → Phosphate + N-Acetyl-D-glucosamine  (periplasm)

184. UDPgalactose pyrophosphohydrolase, EC 3.6.1.45
   H2O + UDPgalactose → alpha-D-Galactose 1-phosphate + 2 H+ + UMP  (periplasm)
   Genes: ushA [b0480]

185. D-galactose 1-phosphatase, EC 3.1.3.94
   H2O + alpha-D-Galactose 1-phosphate → Phosphate + D-Galactose  (periplasm)
   Genes: agp [b1002]

186. UDPglucose pyrophosphohydrolase, EC 3.6.1.45, 3.6.1.8, 3.6.1.9
   H2O + UDPglucose → UMP + D-Glucose 1-phosphate + 2 H+  (periplasm)
   Genes: ushA [b0480]

187. UDP-D-glucuronate pyrophosphohydrolase (periplasm)
   H2O + UDP-D-glucuronate → D-Glucuronate 1-phosphate + 2 H+ + UMP  (periplasm)
   Genes: ushA [b0480]

188. Glucuronate 1-phosphate phosphatase (periplasm)
   H2O + D-Glucuronate 1-phosphate → Phosphate + D-Glucuronate  (periplasm)

189. Uridine hydrolase, EC 3.2.2.3
   Uridine + H2O → D-Ribose + Uracil  (cytosol)
   Genes: rihB [b2162] or rihA [b0651] or rihC [b0030]

190. xylose isomerase, EC 5.3.1.5
   D-Xylose ⇌ D-Xylulose  (cytosol)
   Genes: xylA [b3565]

191. xylulokinase, EC 2.7.1.17
   D-Xylulose + ATP → D-Xylulose 5-phosphate + ADP + H+  (cytosol)
   Genes: araB [b0063] or xylB [b3564]

192. gamma-glutamyl-gamma aminobutyric acid dehydrogenase, EC 1.2.1.-
   H2O + Nicotinamide adenine dinucleotide phosphate + gamma-glutamyl-gamma-butyraldehyde ⇌ Nicotinamide adenine dinucleotide phosphate - reduced + gamma-glutamyl-gamma aminobutyric acid + 2 H+  (cytosol)
   Genes: puuC [b1300]

193. gamma-glutamyl-gamma-aminobutyric acid hydrolase, EC 3.5.1.94
   H2O + gamma-glutamyl-gamma aminobutyric acid → L-Glutamate + 4-Aminobutanoate  (cytosol)
   Genes: puuD [b1298]

194. gamma glutamyl putrescine synthase, EC 6.3.1.11
   ATP + L-Glutamate + Putrescine → gamma-glutamyl-putrescine + H+ + ADP + Phosphate  (cytosol)
   Genes: puuA [b1297]

195. gamma glutamyl putrescine oxidase
   O2 + H2O + gamma-glutamyl-putrescine → Hydrogen peroxide + Ammonium + gamma-glutamyl-gamma-butyraldehyde  (cytosol)
   Genes: puuB [b1301]

Genes: ghrB, mhpA, lyxK, paaJ, idnO, kdsD, gutQ, amyA, malS, bglA, atoD, atoA, acs, murQ, nanA, rihC, nagA, frmA, feaB, puuC, aldB, alsK, rpiB, allC, alsE, uxaA, malQ, nanE, nanK, araA, ulaG, hcaE, hcaF, hcaC, hcaD, rihB, rihA, ygeX, chbF, dgoK, kdgK, dgoA, paaF, dhaK, dhaL, dhaM, ptsH, ptsI, hcaB, mhpB, nfsB, dkgB, dkgA, yiaK, deoC, fumB, ybiV, fucI, fucK, ygbL, fucA, frc, fruK, frlB, frlC, frlD, suhB, aphA, gpsA, nagB, agp, garD, lgoD, dgoD, wcaK, galK, galM, melA, puuD, puuB, puuA, maa, garL, gudX, gudD, gatD, gldA, glcD, glcF, glcE, glpK, idnK, gntK, uxaC, paaH, mak, mhpC, mhpE, hyi, ghrA, idnD, ulaD, sgbH, lacZ, bglX, aldA, fucO, rhaA, mtlD, dmlA, manA, uxuB, mngB, prpD, prpB, prpC, acnB, malZ, malP, scpB, scpA, uxuA, pflA, pflB, grcA, tdcE, mhpD, oxc, paaZ, paaG, paaA, paaB, paaC, paaD, paaE, paaK, pfkA, gph, yqaB, pgm, appA, cpsG, tdcD, scpC, yhfW, deoB, pta, phnN, rbsK, araB, ulaF, sgbE, araD, rhaB, rhaD, srlD, uxaB, ttdA, ttdB, tauD, kbaZ, kbaY, gatZ, gatY, treC, otsB, otsA, treF, treA, glxR, garR, ushA, galE, galT, allD, ulaE, xylA, xylB

Subsystem: Alternate Carbon Metabolism